L-fucose utilization in Escherichia coli K-12
Subsystem of Escherichia_coli_K12_SEED_model (yw595/SEED), a genome-scale metabolic model of Escherichia coli K-12. It holds 4 reactions and 4 genes.

- L-Fucose <=> L-Fuculose in the cytosol. L-Fucose ketol-isomerase (EC 5.3.1.25, 5.3.1.3), encoded by peg.2758.
- ATP + L-Fuculose <=> ADP + L-Fuculose1-phosphate in the cytosol. ATP:L-fuculose 1-phosphotransferase (EC 2.7.1.51), encoded by peg.2759.
- L-Fuculose1-phosphate <=> Glycerone-phosphate + L-Lactaldehyde in the cytosol. L-Fuculose-1-phosphate lactaldehyde-lyase (EC 4.1.2.17), encoded by peg.2756.
- NAD + 1,2-Propanediol <=> NADH + H+ + L-Lactaldehyde in the cytosol. Propane-1,2-diol:NAD+ oxidoreductase (EC 1.1.1.77), encoded by peg.2755.

Genes: peg.2758, peg.2756, peg.2755, peg.2759